model_modified (SysBioChalmers/EnzymeConstrained_humanModels): Biopterin metabolism
Organism: Homo sapiens
26 reactions and 11 genes.

reaction | equation | compartment | EC | gene rule | PMID
HMR_4160 | GTP + H2O -> 6-[(1S,2R)-1,2-dihydroxy-3-triphosphooxypropyl]-7,8-dihydropterin + formate + H+ | cytosol | 3.5.4.16 | GCH1 | 10727395
HMR_4163 | 6-[(1S,2R)-1,2-dihydroxy-3-triphosphooxypropyl]-7,8-dihydropterin -> 6-pyruvoyltetrahydropterin + triphosphate | cytosol | 4.2.3.12 | PTS | 7493990
HMR_4165 | 6-pyruvoyltetrahydropterin + 2 H+ + 2 NADPH <-> 2 NADP+ + tetrahydrobiopterin | cytosol | 1.1.1.153 | SPR | -
HMR_4523 | dihydrobiopterin + H+ + NADPH <-> NADP+ + tetrahydrobiopterin | cytosol | 1.5.1.34 | QDPR | 7317032
r0403: L-Tryptophan, Tetrahydrobiopterin:Oxygen Oxidoreductase (5-Hydroxylating) | O2 + tetrahydrobiopterin + tryptophan -> 5-hydroxy-L-tryptophan + dihydrobiopterin + H2O | cytosol | 1.14.16.4 | TPH1 | -
HMR_4166 | 6-pyruvoyltetrahydropterin + H+ + NADPH -> 6-lactoyl-5,6,7,8-tetrahydropterin + NADP+ | cytosol | 1.1.1.153, 1.1.1.220 | SPR | 1883349, 2511841
HMR_4167 | 6-lactoyl-5,6,7,8-tetrahydropterin + H+ + NADPH -> NADP+ + tetrahydrobiopterin | cytosol | 1.1.1.153 | SPR | 1883349
HMR_4816: 2-Amino-4-Hydroxy-6- (Erythro-1, 2, 3-Trihydroxypropyl) Dihydropteridine Triphosphate Phosphohydrolase (Alkaline Optimum) | 6-[(1S,2R)-1,2-dihydroxy-3-triphosphooxypropyl]-7,8-dihydropterin + 3 H2O -> dihydroneopterin + 2 H+ + 3 Pi | cytosol | 3.1.3.1 | ALPL or ALPP or ALPG or ALPI | 1730777
HMR_4817 | 2,5-diamino-6-(5-triphosphoryl-3,4-trihydroxy-2-oxopentyl)-amino-4-oxopyrimidine <-> 6-[(1S,2R)-1,2-dihydroxy-3-triphosphooxypropyl]-7,8-dihydropterin + H2O | cytosol | 3.5.4.16 | GCH1 | 10727395
HMR_4833 | 2,5-diaminopyrimidine nucleoside triphosphate + formate + H+ <-> formamidopyrimidine nucleoside triphosphate + H2O | cytosol | 3.5.4.16 | GCH1 | 10727395
HMR_4162 | GTP + H2O -> 6-[(1S,2R)-1,2-dihydroxy-3-triphosphooxypropyl]-7,8-dihydropterin + formate + H+ | nucleus | 3.5.4.16 | GCH1 | 10727395
HMR_4818 | 2,5-diamino-6-(5-triphosphoryl-3,4-trihydroxy-2-oxopentyl)-amino-4-oxopyrimidine <-> 6-[(1S,2R)-1,2-dihydroxy-3-triphosphooxypropyl]-7,8-dihydropterin + H2O | nucleus | 3.5.4.16 | GCH1 | 10727395
HMR_8738 | 6-[(1S,2R)-1,2-dihydroxy-3-triphosphooxypropyl]-7,8-dihydropterin -> 6-pyruvoyltetrahydropterin + triphosphate | nucleus | 4.2.3.12 | PTS | -
HMR_8739 | 6-pyruvoyltetrahydropterin + 2 H+ + 2 NADPH -> 2 NADP+ + tetrahydrobiopterin | nucleus | 1.1.1.153 | SPR | -
HMR_4834 | 2,5-diaminopyrimidine nucleoside triphosphate + formate + H+ <-> formamidopyrimidine nucleoside triphosphate + H2O | nucleus | 3.5.4.16 | GCH1 | 10727395
HMR_4169 | GTP + H2O -> formamidopyrimidine nucleoside triphosphate | cytosol | 3.5.4.16 | GCH1 | 10727395
HMR_4170 | GTP + H2O -> formamidopyrimidine nucleoside triphosphate | nucleus | 3.5.4.16 | GCH1 | 10727395
HMR_4539 | 4alpha-hydroxytetrahydrobiopterin <-> H2O + O2-4a-cyclic-tetrahydrobiopterin | cytosol | 4.2.1.96 | PCBD2 or PCBD1 | 10727395, 8921004
HMR_4541 | O2-4a-cyclic-tetrahydrobiopterin <-> quinonoid dihydrobiopterin | cytosol | 4.2.1.96 | PCBD2 or PCBD1 | -
HMR_4543 | 4alpha-hydroxytetrahydrobiopterin <-> H2O + quinonoid dihydrobiopterin | cytosol | 4.2.1.96 | PCBD2 or PCBD1 | 1988938, 1355046, 10727395
HMR_4540 | 4alpha-hydroxytetrahydrobiopterin <-> H2O + O2-4a-cyclic-tetrahydrobiopterin | nucleus | 4.2.1.96 | PCBD2 or PCBD1 | 10727395, 8921004
HMR_4542 | O2-4a-cyclic-tetrahydrobiopterin <-> quinonoid dihydrobiopterin | nucleus | 4.2.1.96 | PCBD2 or PCBD1 | 8921004
HMR_4544 | 4alpha-hydroxytetrahydrobiopterin <-> H2O + quinonoid dihydrobiopterin | nucleus | 4.2.1.96 | PCBD2 or PCBD1 | 1988938, 1355046, 10727395
HMR_4835 | 2,5-diamino-6-(5-triphosphoryl-3,4-trihydroxy-2-oxopentyl)-amino-4-oxopyrimidine <-> 2,5-diaminopyrimidine nucleoside triphosphate | cytosol | 3.5.4.16 | GCH1 | 10727395
HMR_4836 | 2,5-diamino-6-(5-triphosphoryl-3,4-trihydroxy-2-oxopentyl)-amino-4-oxopyrimidine <-> 2,5-diaminopyrimidine nucleoside triphosphate | nucleus | 3.5.4.16 | GCH1 | 10727395
HMR_8538 | 4alpha-hydroxytetrahydrobiopterin -> dihydrobiopterin + H2O | cytosol | 4.2.1.96 | PCBD2 or PCBD1 | -

Genes: GCH1, PTS, SPR, QDPR, PCBD2, PCBD1, ALPL, ALPP, ALPG, ALPI, TPH1